One subsystem of AGORA2 Clostridium clostridioforme 90A3, a genome-scale metabolic model of Clostridium clostridioforme 90A3, version 2.01: 24 reactions and 87 genes.

- 5-Dehydro-D-gluconate + H+ + NADPH <=> D-gluconate + NADP+ in the cytosol. 5-dehydro-D-gluconate reductase (EC 1.1.1.69), encoded by WP_038259421.1 or WP_002588074.1. MetaNetX MNXR7181.
- D-gluconate => 2-Dehydro-3-deoxy-D-gluconate + H2O in the cytosol. Gluconate dehydratase (EC 4.2.1.39), encoded by (HMPREF1088_RS03080 or HMPREF1088_RS01740) or WP_002583218.1. MetaNetX MNXR7637.
- ATP + 2-deoxy-D-ribose => 2-deoxy-D-ribose 5-phosphate(2-) + ADP + H+ in the cytosol. Deoxyribokinase (EC 2.7.1.15), encoded by HMPREF1088_RS10310 or HMPREF1088_RS16540 or WP_002583881.1 or HMPREF1088_RS04545 or HMPREF1088_RS14625 or HMPREF1088_RS04595 or WP_002586719.1 or WP_002585620.1 or WP_002585610.1 or HMPREF1088_RS24185 or HMPREF1088_RS22155. Rhea 30874; KEGG R02750; MetaNetX MNXR97781.
- 2-deoxy-D-ribose 5-phosphate(2-) <=> Acetaldehyde + Glyceraldehyde 3-phosphate in the cytosol. 2-Deoxy-D-ribose-5-phosphate acetaldehyde-lyase (EC 4.1.2.4), encoded by HMPREF1088_RS01300 or HMPREF1088_RS04600 or WP_002585986.1 or HMPREF1088_RS02665. MetaNetX MNXR50871.
- 2-Dehydro-3-deoxy-D-gluconate 6-phosphate <=> Glyceraldehyde 3-phosphate + Pyruvate in the cytosol. 2-dehydro-3-deoxy-D-gluconate-6-phosphate (EC 4.1.2.14), encoded by 999404.4.3700_1.peg or 999404.4.5457_1.peg. MetaNetX MNXR55318.
- Glyceraldehyde 3-phosphate + Sedoheptulose 7-phosphate <=> D-Erythrose 4-phosphate + D-Fructose 6-phosphate in the cytosol. Transaldolase (EC 2.2.1.2), encoded by 999404.4.350_41.peg or 999404.4.4755_41.peg. KEGG R01827; MetaNetX MNXR104715.
- Sedoheptulose 1,7-bisphosphate <=> Dihydroxyacetone phosphate + D-Erythrose 4-phosphate in the cytosol. Sedoheptulose 1,7-bisphosphate D-glyceraldehyde-3-phosphate-lyase (EC 4.1.2.13), encoded by (HMPREF1088_RS04350 or HMPREF1088_RS18970 or HMPREF1088_RS20430 or HMPREF1088_RS13625 or HMPREF1088_RS16535 or HMPREF1088_RS18965 or HMPREF1088_RS24200) or HMPREF1088_RS10675 or WP_002584158.1. MetaNetX MNXR2186.
- D-Erythrose 4-phosphate + D-xylulose 5-phosphate(2-) <=> D-Fructose 6-phosphate + Glyceraldehyde 3-phosphate in the cytosol. Transketolase (EC 2.2.1.1), encoded by 999404.4.2215_44.peg or 999404.4.2216_43.peg or 999404.4.2723_43.peg or 999404.4.3244_43.peg or 999404.4.3245_44.peg or 999404.4.3660_42.peg or 999404.4.464_43.peg or 999404.4.465_44.peg or 999404.4.4724_43.peg or 999404.4.4725_44.peg. KEGG R01830; MetaNetX MNXR104869.
- H+ + Thiamine diphosphate + D-xylulose 5-phosphate(2-) <=> alpha,beta-Dihydroxyethyl-ThDP + Glyceraldehyde 3-phosphate in the cytosol. D-xylulose-5-phosphate:thiamin diphosphate glycolaldehydetransferase, encoded by WP_002584724.1.
- alpha-D-Ribose 5-phosphate + D-xylulose 5-phosphate(2-) <=> Glyceraldehyde 3-phosphate + Sedoheptulose 7-phosphate in the cytosol. Transketolase (EC 2.2.1.1), encoded by 999404.4.2215_44.peg or 999404.4.2216_43.peg or 999404.4.2723_43.peg or 999404.4.3244_43.peg or 999404.4.3245_44.peg or 999404.4.3660_42.peg or 999404.4.464_43.peg or 999404.4.465_44.peg or 999404.4.4724_43.peg or 999404.4.4725_44.peg. MetaNetX MNXR104868.
- ATP + Sedoheptulose 7-phosphate => ADP + H+ + Sedoheptulose 1,7-bisphosphate in the cytosol. ATPSedoheptulose 7-phosphate 1-phosphotransferase (EC 2.7.1.11), encoded by WP_002587782.1 or WP_002588427.1 or HMPREF1088_RS19225 or WP_002587504.1 or HMPREF1088_RS18960 or HMPREF1088_RS10995 or HMPREF1088_RS25840 or WP_002586076.1 or WP_002584486.1 or HMPREF1088_RS16360 or WP_002583753.1 or HMPREF1088_RS05880 or WP_002583759.1 or WP_002587469.1 or HMPREF1088_RS10965. MetaNetX MNXR4174.
- 2-Deoxy-D-ribose 1-phosphate <=> 2-deoxy-D-ribose 5-phosphate(2-) in the cytosol. 2-Deoxy-D-Ribose 1-Phosphate 1, 5-Phosphomutase Ec:5.4.2.7, encoded by (WP_002586242.1 or HMPREF1088_RS01305) or HMPREF1088_RS16555. MetaNetX MNXR4396.
- beta-D-glucose 6-phosphate + NADP+ <=> 6-phospho-D-glucono-1,5-lactone + H+ + NADPH in the cytosol. beta-D-Glucose-6-phosphateNADP+ 1-oxoreductase (EC 1.1.1.49), encoded by 999404.4.989_46.peg. MetaNetX MNXR2456.
- 6-phospho-D-glucono-1,5-lactone + H2O => 6-Phospho-D-gluconate + H+ in the cytosol. 6-Phosphogluconolactonase (EC 3.1.1.31), encoded by 999404.4.4711_32.peg or 999404.4.4847_32.peg. Rhea 12559; KEGG R02035; MetaNetX MNXR102539.
- 6-Phospho-D-gluconate + NADP+ => CO2 + NADPH + D-ribulose 5-phosphate(2-) in the cytosol. Phosphogluconate Dehydrogenase (EC 1.1.1.351, 1.1.1.44), encoded by 999404.4.988_18.peg. Rhea 10119; KEGG R01528; MetaNetX MNXR100389.
- D-ribulose 5-phosphate(2-) <=> D-xylulose 5-phosphate(2-) in the cytosol. Ribulose 5-Phosphate 3-Epimerase (EC 5.1.3.1), encoded by (HMPREF1088_RS23690 or WP_002583423.1 or WP_002583805.1 or HMPREF1088_RS10710 or WP_002588549.1 or HMPREF1088_RS12975) or (HMPREF1088_RS03760 or WP_002585771.1). KEGG R01529; MetaNetX MNXR104083.
- alpha-D-Ribose 5-phosphate <=> D-ribulose 5-phosphate(2-) in the cytosol. Ribose-5-Phosphate Isomerase (EC 5.3.1.6), encoded by 999404.4.4137_40.peg or 999404.4.4709_40.peg. MetaNetX MNXR104084.
- D-Glucose 6-phosphate + NADP+ => 6-phospho-D-glucono-1,5-lactone + H+ + NADPH in the cytosol. glucose 6-phosphate dehydrogenase, encoded by 999404.4.989_46.peg.
- alpha-D-Ribose 1-phosphate <=> alpha-D-Ribose 5-phosphate in the cytosol. Phosphopentomutase (EC 5.4.2.-, 5.4.2.2, 5.4.2.7), encoded by (WP_002586242.1 or HMPREF1088_RS01305) or HMPREF1088_RS16555. MetaNetX MNXR103115.
- ATP + alpha-D-Ribose 5-phosphate <=> AMP + H+ + 5-Phospho-alpha-D-ribose 1-diphosphate in the cytosol. Phosphoribosylpyrophosphate Synthetase (EC 2.7.6.1), encoded by HMPREF1088_RS12040 or HMPREF1088_RS02845. MetaNetX MNXR103215.
- ATP + D-ribose => ADP + H+ + alpha-D-Ribose 5-phosphate in the cytosol. Ribokinase (EC 2.7.1.15), encoded by HMPREF1088_RS14625 or HMPREF1088_RS04595 or HMPREF1088_RS10310 or HMPREF1088_RS16540 or WP_002583881.1 or HMPREF1088_RS04545 or HMPREF1088_RS22155 or WP_002586719.1 or WP_002585620.1 or HMPREF1088_RS24185 or WP_002585610.1. MetaNetX MNXR103431.
- ATP + D-ribulose => ADP + H+ + D-ribulose 5-phosphate(2-) in the cytosol. D-Ribulokinase (EC 2.7.1.47), encoded by (WP_002585812.1 or HMPREF1088_RS08340 or HMPREF1088_RS03550) or (WP_002585579.1 or HMPREF1088_RS04760).
- ATP + L-Ribulose => ADP + H+ + L-Ribulose 5-phosphate in the cytosol. L-ribulokinase (L-ribulose) (EC 2.7.1.16), encoded by HMPREF1088_RS03550 or HMPREF1088_RS08340 or WP_002585812.1. MetaNetX MNXR5448.
- ATP + D-xylulose => ADP + H+ + D-xylulose 5-phosphate(2-) in the cytosol. Xylulokinase (EC 2.7.1.17), encoded by HMPREF1088_RS08450 or HMPREF1088_RS10715 or HMPREF1088_RS10200 or HMPREF1088_RS03575. KEGG R01639; MetaNetX MNXR105255.

Subsystem: Pentose phosphate pathway